AGORA2 Cutibacterium acnes HL072PA2: Pentose phosphate pathway
Organism: Cutibacterium acnes HL072PA2
22 reactions and 28 genes.

1. arabinose isomerase, EC 5.3.1.3
   D-Arabinose ⇌ D-ribulose  (cytosol)

2. D-Ribulokinase, EC 2.7.1.47
   ATP + D-ribulose → ADP + H+ + D-ribulose 5-phosphate(2-)  (cytosol)

3. Ribulose 5-Phosphate 3-Epimerase, EC 5.1.3.1
   D-ribulose 5-phosphate(2-) ⇌ D-xylulose 5-phosphate(2-)  (cytosol)
   Genes: WP_002516775.1 or HMPREF9573_RS02730
   KEGG R01529; MetaNetX MNXR104083

4. D-xylulose-5-phosphate:thiamin diphosphate glycolaldehydetransferase
   H+ + Thiamine diphosphate + D-xylulose 5-phosphate(2-) ⇌ alpha,beta-Dihydroxyethyl-ThDP + Glyceraldehyde 3-phosphate  (cytosol)
   Genes: WP_002518991.1

5. 2-Deoxy-D-ribose-5-phosphate acetaldehyde-lyase, EC 4.1.2.4
   2-deoxy-D-ribose 5-phosphate(2-) ⇌ Acetaldehyde + Glyceraldehyde 3-phosphate  (cytosol)
   Genes: HMPREF9573_RS02810 or WP_002516666.1 or HMPREF9573_RS07045
   MetaNetX MNXR50871

6. 2-dehydro-3-deoxy-D-gluconate-6-phosphate, EC 4.1.2.14
   2-Dehydro-3-deoxy-D-gluconate 6-phosphate ⇌ Glyceraldehyde 3-phosphate + Pyruvate  (cytosol)
   Genes: 765075.3.1024_1.peg or 765075.3.235_1.peg
   MetaNetX MNXR55318

7. Transaldolase, EC 2.2.1.2
   Glyceraldehyde 3-phosphate + Sedoheptulose 7-phosphate ⇌ D-Erythrose 4-phosphate + D-Fructose 6-phosphate  (cytosol)
   Genes: 765075.3.149_41.peg
   KEGG R01827; MetaNetX MNXR104715

8. Sedoheptulose 1,7-bisphosphate D-glyceraldehyde-3-phosphate-lyase, EC 4.1.2.13
   Sedoheptulose 1,7-bisphosphate ⇌ Dihydroxyacetone phosphate + D-Erythrose 4-phosphate  (cytosol)
   Genes: HMPREF9573_RS07205 or HMPREF9573_RS07145
   MetaNetX MNXR2186

9. Transketolase, EC 2.2.1.1
   D-Erythrose 4-phosphate + D-xylulose 5-phosphate(2-) ⇌ D-Fructose 6-phosphate + Glyceraldehyde 3-phosphate  (cytosol)
   Genes: 765075.3.659_42.peg
   KEGG R01830; MetaNetX MNXR104869

10. Transketolase, EC 2.2.1.1
   alpha-D-Ribose 5-phosphate + D-xylulose 5-phosphate(2-) ⇌ Glyceraldehyde 3-phosphate + Sedoheptulose 7-phosphate  (cytosol)
   Genes: 765075.3.659_42.peg
   MetaNetX MNXR104868

11. ATPSedoheptulose 7-phosphate 1-phosphotransferase, EC 2.7.1.11
   ATP + Sedoheptulose 7-phosphate → ADP + H+ + Sedoheptulose 1,7-bisphosphate  (cytosol)
   Genes: HMPREF9573_RS08985 or WP_002518506.1 or WP_011183599.1
   MetaNetX MNXR4174

12. Ribose-5-Phosphate Isomerase, EC 5.3.1.6
   alpha-D-Ribose 5-phosphate ⇌ D-ribulose 5-phosphate(2-)  (cytosol)
   Genes: 765075.3.1575_40.peg
   MetaNetX MNXR104084

13. Deoxyribokinase, EC 2.7.1.15
   ATP + 2-deoxy-D-ribose → 2-deoxy-D-ribose 5-phosphate(2-) + ADP + H+  (cytosol)
   Genes: HMPREF9573_RS08615 or HMPREF9573_RS02795 or WP_002516803.1 or WP_002515739.1
   Rhea 30874; KEGG R02750; MetaNetX MNXR97781

14. beta-D-Glucose-6-phosphateNADP+ 1-oxoreductase, EC 1.1.1.49
   beta-D-glucose 6-phosphate + NADP+ ⇌ 6-phospho-D-glucono-1,5-lactone + H+ + NADPH  (cytosol)
   Genes: 765075.3.1603_46.peg
   MetaNetX MNXR2456

15. 6-Phosphogluconolactonase, EC 3.1.1.31
   6-phospho-D-glucono-1,5-lactone + H2O → 6-Phospho-D-gluconate + H+  (cytosol)
   Genes: 765075.3.1601_31.peg
   Rhea 12559; KEGG R02035; MetaNetX MNXR102539

16. Phosphogluconate Dehydrogenase, EC 1.1.1.351, 1.1.1.44
   6-Phospho-D-gluconate + NADP+ → CO2 + NADPH + D-ribulose 5-phosphate(2-)  (cytosol)
   Genes: 765075.3.1569_18.peg
   Rhea 10119; KEGG R01528; MetaNetX MNXR100389

17. glucose 6-phosphate dehydrogenase
   D-Glucose 6-phosphate + NADP+ → 6-phospho-D-glucono-1,5-lactone + H+ + NADPH  (cytosol)
   Genes: 765075.3.1603_46.peg

18. ATP:Sedoheptulose 1-Phosphotransferase, EC 2.7.1.3
   Sedoheptulose + ATP ⇌ Sedoheptulose 1-phosphate + ADP + H+  (cytosol)
   Genes: HMPREF9573_RS07700
   KEGG R03819

19. Ribokinase, EC 2.7.1.15
   ATP + D-ribose → ADP + H+ + alpha-D-Ribose 5-phosphate  (cytosol)
   Genes: WP_002515739.1 or WP_002516803.1 or HMPREF9573_RS02795 or HMPREF9573_RS08615
   MetaNetX MNXR103431

20. Phosphoribosylpyrophosphate Synthetase, EC 2.7.6.1
   ATP + alpha-D-Ribose 5-phosphate ⇌ AMP + H+ + 5-Phospho-alpha-D-ribose 1-diphosphate  (cytosol)
   Genes: WP_002513271.1 or HMPREF9573_RS11075
   MetaNetX MNXR103215

21. L-ribulokinase (L-ribulose), EC 2.7.1.16
   ATP + L-Ribulose → ADP + H+ + L-Ribulose 5-phosphate  (cytosol)
   Genes: WP_002525255.1 or HMPREF9573_RS08360
   MetaNetX MNXR5448

22. Xylulokinase, EC 2.7.1.17
   ATP + D-xylulose → ADP + H+ + D-xylulose 5-phosphate(2-)  (cytosol)
   KEGG R01639; MetaNetX MNXR105255

Genes: HMPREF9573_RS08615, HMPREF9573_RS02795, WP_002516803.1, WP_002515739.1, HMPREF9573_RS02810, WP_002516666.1, HMPREF9573_RS07045, 765075.3.1024_1.peg, 765075.3.235_1.peg, HMPREF9573_RS07205, HMPREF9573_RS07145, 765075.3.1603_46.peg, 765075.3.1569_18.peg, HMPREF9573_RS07700, HMPREF9573_RS08985, WP_002518506.1, WP_011183599.1, 765075.3.1601_31.peg, WP_002513271.1, HMPREF9573_RS11075, WP_002525255.1, HMPREF9573_RS08360, WP_002516775.1, HMPREF9573_RS02730, 765075.3.1575_40.peg, 765075.3.149_41.peg, WP_002518991.1, 765075.3.659_42.peg